One subsystem of model_Lplantarum_sampler (BioSystemsUM/merlinv4_paper), a genome-scale metabolic model of Lactiplantibacillus plantarum WCFS1: 9 reactions and 5 genes.

1. Acetaldehyde + CoA + NAD+ <=> Acetyl-CoA + NADH + H+, EC 1.2.1.10
   Acetaldehyde + NAD+ + CoA <-> H+ + NADH + Acetyl-CoA  (inside)
   Genes: lp_3662 or lp_0329

2. (2-Naphthyl)methanol + NAD+ <=> 2-Naphthaldehyde + NADH + H+, EC 1.1.1.1
   (2-Naphthyl)methanol + NAD+ <-> H+ + NADH + 2-Naphthaldehyde  (inside)
   Genes: lp_0329 or lp_3662

3. 2-Carboxy-2,5-dihydro-5-oxofuran-2-acetate <=> 2-Oxo-2,3-dihydrofuran-5-acetate + CO2, EC 4.1.1.44
   2-Carboxy-2,5-dihydro-5-oxofuran-2-acetate <-> 2-Oxo-2,3-dihydrofuran-5-acetate + CO2  (inside)
   Genes: lp_2852

4. 3-Methylbenzyl alcohol + NAD+ <=> 3-Methylbenzaldehyde + NADH + H+, EC 1.1.1.90
   3-Methylbenzyl alcohol + NAD+ <-> H+ + 3-Methylbenzaldehyde + NADH  (inside)
   Genes: lp_3054

5. 2-Methylbenzyl alcohol + NAD+ <=> 2-Methylbenzaldehyde + NADH + H+, EC 1.1.1.90
   NAD+ + 2-Methylbenzyl alcohol <-> H+ + NADH + 2-Methylbenzaldehyde  (inside)
   Genes: lp_3054

6. 4-Hydroxyphenylacetate + Oxygen + NADH + H+ <=> 3,4-Dihydroxyphenylacetate + NAD+ + H2O, EC 1.14.14.9
   Oxygen + H+ + 4-Hydroxyphenylacetate + NADH <-> H2O + 3,4-Dihydroxyphenylacetate + NAD+  (inside)
   Genes: lp_0070

7. 1-Hydroxymethylnaphthalene + NAD+ <=> 1-Naphthaldehyde + NADH + H+, EC 1.1.1.1
   1-Hydroxymethylnaphthalene + NAD+ <-> H+ + 1-Naphthaldehyde + NADH  (inside)
   Genes: lp_0329 or lp_3662

8. 4-Methylbenzyl alcohol + NAD+ <=> p-Tolualdehyde + NADH + H+, EC 1.1.1.90
   4-Methylbenzyl alcohol + NAD+ <-> H+ + NADH + p-Tolualdehyde  (inside)
   Genes: lp_3054

9. Benzyl alcohol + NAD+ <=> Benzaldehyde + NADH + H+, EC 1.1.1.90
   NAD+ + Benzyl alcohol <-> H+ + NADH + Benzaldehyde  (inside)
   Genes: lp_3054

Subsystem: Degradation of aromatic compounds